AGORA 1.03 Staphylococcus equorum subsp. equorum Mu2: Propanoate metabolism
Organism: Staphylococcus equorum subsp. equorum Mu2
9 reactions and 14 genes.

- 2-Hydroxybutyrate + NAD+ <=> 2-Oxobutanoate + H+ + NADH in the cytosol. 2-Hydroxybutyrate:NAD+ Oxidoreductase (EC 1.1.1.27), encoded by g.24945.CDS.2496 or g.24945.CDS.376.
- acetoacetate + ATP + CoA => Acetoacetyl-CoA + AMP + Diphosphate in the cytosol. Acetoacetyl Coenzyme A:Acetate Coa-Transferase (EC 6.2.1.16), encoded by unknown gene and (g.24945.CDS.1465 or g.24945.CDS.1048 or g.24945.CDS.1701).
- H2O + (S)-methylmalonyl-CoA(5-) => Methylmalonate + CoA + H+ in the cytosol. (S)-Methylmalonyl-CoA hydrolase, encoded by g.24945.CDS.1744 or g.24945.CDS.350 or g.24945.CDS.2040.
- CoA + 3-oxopropanoate + NADP+ <=> H+ + Malonyl-CoA + NADPH in the cytosol. 3-Oxopropanoate:NADP+ oxidoreductase (decarboxylating, CoA-acetylating), encoded by g.24945.CDS.2576.
- Malonyl-CoA + pyruvate <=> Acetyl-CoA + Oxaloacetate in the cytosol. Malonyl CoA pyruvate carboxytransferase, encoded by g.24945.CDS.2671.
- (S)-methylmalonyl-CoA(5-) + pyruvate <=> Oxaloacetate + Propanoyl-CoA in the cytosol. S 2 Methyl 3 oxopropanoyl CoA pyruvate carboxyltransferase, encoded by g.24945.CDS.2671.
- phosphate + Propanoyl-CoA => CoA + Propanoyl phosphate in the cytosol. Phosphate acetyltransferase (EC 2.3.1.222, 2.3.1.8), encoded by g.24945.CDS.1489.
- ADP + Propanoyl phosphate <=> ATP + propionate in the cytosol. Propionate kinase (EC 2.7.2.15), encoded by g.24945.CDS.2403.
- ATP + CoA + propionate => ADP + phosphate + Propanoyl-CoA in the cytosol. Acetate Coenzyme A Ligase (ADP-Forming) (EC 6.2.1.13), encoded by unknown gene and (g.24945.CDS.2140 or g.24945.CDS.410).